TRUNC_100 (petemeng/metagenomics-best-practices): N-acetylneuraminate and N-acetylmannosamine degradation II
Organism: an organism or community that the file does not name
3 reactions and 1 gene.

1. N-acetyl-D-glucosamine 2-epimerase (rxn00897_c0), EC 5.1.3.8
   N-Acetyl-D-glucosamine ⇌ N-Acetyl-D-mannosamine  (cytosol)
   Genes: TRUNC_100__k141_20443_143

2. N-acetyl-D-glucosamine 2-epimerase (rxn15161_c0), EC 5.1.3.8
   N-Acetyl-beta-D-glucosamine ⇌ N-Acetyl-D-mannosamine  (cytosol)
   Genes: TRUNC_100__k141_20443_143

3. N-Acyl-D-glucosamine 2-epimerase (rxn06208_c0), EC 5.1.3.8
   N-Acyl-D-glucosamine ⇌ N-Acyl-D-mannosamine  (cytosol)
   Genes: TRUNC_100__k141_20443_143